Metabolic pathways - Pseudomonas sp. ATCC 13867 (part 5 of 9)
KEGG pathway pdr01100
Organism: Pseudomonas sp. ATCC 13867 (Prokaryotes > Bacteria > other Gammaproteobacteria > Pseudomonas)
Derived from the reference map by orthology, which does not show that the pathway is active here.

## GDP-D-Rha biosynthesis, GDP-Man => GDP-D-Rha (module M01018, complete in this genome)
2) GDP-4-dehydro-6-deoxy-D-mannose <=> GDP-6-deoxy-D-mannose. GDP-6-deoxy-D-mannose + NAD+ <=> GDP-4-dehydro-6-deoxy-D-mannose + NADH + H+ (R03397, EC 1.1.1.281). Catalysed by GDP-4-dehydro-6-deoxy-D-mannose reductase: H681_00575. Alternatively: GDP-6-deoxy-D-mannose + NADP+ <=> GDP-4-dehydro-6-deoxy-D-mannose + NADPH + H+ (R03399, EC 1.1.1.281). Catalysed by GDP-4-dehydro-6-deoxy-D-mannose reductase: H681_00575.

## Cysteine biosynthesis, serine => cysteine (module M00021, complete in this genome)
1) L-Serine <=> O-Acetyl-L-serine. L-Serine + Acetyl-CoA <=> O-Acetyl-L-serine + CoA (R00586, EC 2.3.1.30). Catalysed by serine O-acetyltransferase: H681_18945.
2) O-Acetyl-L-serine + Hydrogen sulfide <=> L-Cysteine. O-Acetyl-L-serine + Hydrogen sulfide <=> L-Cysteine + Acetate (R00897, EC 2.5.1.47). Catalysed by cysteine synthase: H681_07375, H681_08060.

## Glutathione biosynthesis, glutamate => glutathione (module M00118, complete in this genome)
1) L-Glutamate <=> gamma-L-Glutamyl-L-cysteine. ATP + L-Glutamate + L-Cysteine <=> ADP + Orthophosphate + gamma-L-Glutamyl-L-cysteine (R00894, EC 6.3.2.2). Catalysed by glutamate---cysteine ligase: H681_23490.
2) gamma-L-Glutamyl-L-cysteine <=> Glutathione. ATP + gamma-L-Glutamyl-L-cysteine + Glycine <=> ADP + Orthophosphate + Glutathione (R00497, EC 6.3.2.3). Catalysed by glutathione synthase: H681_01855.

## Phosphate acetyltransferase-acetate kinase pathway, acetyl-CoA => acetate (module M00579, complete in this genome)
1) Acetyl-CoA <=> Acetyl phosphate. Acetyl-CoA + Orthophosphate <=> CoA + Acetyl phosphate (R00230, EC 2.3.1.8). Catalysed by phosphate acetyltransferase: H681_20040.
2) Acetyl phosphate <=> Acetate. ATP + Acetate <=> ADP + Acetyl phosphate (R00315, EC 2.7.2.1). Catalysed by acetate kinase: H681_20035.

## Proline degradation, proline => glutamate (module M00970, complete in this genome)
1) L-Proline <=> (S)-1-Pyrroline-5-carboxylate. L-Proline + Quinone <=> (S)-1-Pyrroline-5-carboxylate + Hydroquinone (R01253, EC 1.5.5.2). Catalysed by RHH-type transcriptional regulator, proline utilization regulon repressor / proline dehydrogenase / delta 1-pyrroline-5-carboxylate dehydrogenase: putA (H681_11165).
2) (S)-1-Pyrroline-5-carboxylate <=> L-Glutamate 5-semialdehyde. L-Glutamate 5-semialdehyde <=> (S)-1-Pyrroline-5-carboxylate + H2O (R03314). Non-enzymatic.
3) L-Glutamate 5-semialdehyde <=> L-Glutamate. L-Glutamate 5-semialdehyde + NADP+ + H2O <=> L-Glutamate + NADPH + H+ (R13148, EC 1.2.1.88). Catalysed by RHH-type transcriptional regulator, proline utilization regulon repressor / proline dehydrogenase / delta 1-pyrroline-5-carboxylate dehydrogenase: putA.

## Cobalamin biosynthesis, anaerobic, uroporphyrinogen III => sirohydrochlorin => cobyrinate a,c-diamide (module M00924, partly present)
1) Uroporphyrinogen III <=> Precorrin 2. Reaction R03194 (H681_13625, H681_10675, H681_01270), as in step 6 of module M00846.
2) Precorrin 2 <=> Sirohydrochlorin. Reaction R03947 (H681_13625), as in step 7 of module M00846.
3) Sirohydrochlorin <=> Cobalt-sirohydrochlorin. Reaction R05807. No gene is listed for this step.
4) Cobalt-sirohydrochlorin <=> Cobalt-factor III. Cobalt-sirohydrochlorin + S-Adenosyl-L-methionine <=> Cobalt-factor III + S-Adenosyl-L-homocysteine (R05808, EC 2.1.1.151). Catalysed by precorrin-2/cobalt-factor-2 C20-methyltransferase: H681_03005.
5) Cobalt-factor III <=> Cobalt-precorrin 4. S-Adenosyl-L-methionine + Cobalt-factor III + Reduced acceptor <=> S-Adenosyl-L-homocysteine + Cobalt-precorrin 4 + Acceptor (R11580, EC 2.1.1.272). Catalysed by cobalt-precorrin 5A hydrolase / cobalt-factor III methyltransferase / precorrin-3B C17-methyltransferase: H681_03000.
6) Cobalt-precorrin 4 <=> Cobalt-precorrin 5A. Cobalt-precorrin 4 + S-Adenosyl-L-methionine <=> Cobalt-precorrin 5A + S-Adenosyl-L-homocysteine (R05810, EC 2.1.1.271). Catalysed by precorrin-4/cobalt-precorrin-4 C11-methyltransferase: H681_03085.
7) Cobalt-precorrin 5A <=> Cobalt-precorrin 5B. Cobalt-precorrin 5A + H2O <=> Cobalt-precorrin 5B + Acetaldehyde (R07772, EC 3.7.1.12). Catalysed by cobalt-precorrin 5A hydrolase: H681_03080; cobalt-precorrin 5A hydrolase / cobalt-factor III methyltransferase / precorrin-3B C17-methyltransferase: H681_03000.
8) Cobalt-precorrin 5B <=> Cobalt-precorrin 6. Cobalt-precorrin 5B + S-Adenosyl-L-methionine <=> Cobalt-precorrin 6 + S-Adenosyl-L-homocysteine (R07773, EC 2.1.1.195). Catalysed by cobalt-precorrin-5B (C1)-methyltransferase: cbiD (H681_03025).
9) Cobalt-precorrin 6 <=> Cobalt-dihydro-precorrin 6. Cobalt-precorrin 6 + NADH + H+ <=> Cobalt-dihydro-precorrin 6 + NAD+ (R05812, EC 1.3.1.106). Catalysed by precorrin-6A/cobalt-precorrin-6A reductase: H681_03030.
10) Cobalt-dihydro-precorrin 6 <=> Cobalt-precorrin 7. Cobalt-dihydro-precorrin 6 + S-Adenosyl-L-methionine <=> Cobalt-precorrin 7 + S-Adenosyl-L-homocysteine + CO2 (R07774, EC 2.1.1.196). Catalysed by precorrin-6B C5,15-methyltransferase / cobalt-precorrin-6B C5,C15-methyltransferase: H681_03020.
11) Cobalt-precorrin 7 <=> Cobalt-precorrin 8. Cobalt-precorrin 7 + S-Adenosyl-L-methionine <=> Cobalt-precorrin 8 + S-Adenosyl-L-homocysteine (R07775, EC 2.1.1.289). Catalysed by precorrin-6B C5,15-methyltransferase / cobalt-precorrin-6B C5,C15-methyltransferase: H681_03020.
12) Cobalt-precorrin 8 <=> Cobyrinate (R05814, EC 5.4.99.60). Catalysed by precorrin-8X/cobalt-precorrin-8 methylmutase: cobH (H681_03010).
13) Cobyrinate <=> Cob(II)yrinate a,c diamide. Cobyrinate + 2 L-Glutamine + 2 ATP + 2 H2O <=> Cob(II)yrinate a,c diamide + 2 L-Glutamate + 2 ADP + 2 Orthophosphate (R05815, EC 6.3.5.11). Catalysed by cobyrinic acid a,c-diamide synthase: H681_18010.

## Tetrahydrofolate biosynthesis, GTP => THF (module M00126, partly present)
1) GTP <=> Formamidopyrimidine nucleoside triphosphate. Reaction R00428 (folE, H681_19960, H681_01125), as in step 1 of module M00988.
2) Formamidopyrimidine nucleoside triphosphate <=> 2,5-Diaminopyrimidine nucleoside triphosphate. Reaction R05046 (folE, H681_19960, H681_01125), as in step 2 of module M00988.
3) 2,5-Diaminopyrimidine nucleoside triphosphate <=> 2,5-Diamino-6-(5'-triphosphoryl-3',4'-trihydroxy-2'-oxopentyl)-amino-4-oxopyrimidine. Reaction R05048 (folE, H681_19960, H681_01125), as in step 3 of module M00988.
4) 2,5-Diamino-6-(5'-triphosphoryl-3',4'-trihydroxy-2'-oxopentyl)-amino-4-oxopyrimidine <=> 7,8-Dihydroneopterin 3'-triphosphate. Reaction R04639 (folE, H681_19960, H681_01125), as in step 4 of module M00988.
5) 7,8-Dihydroneopterin 3'-triphosphate <=> Dihydroneopterin phosphate. Reaction R04638. No gene is listed for this step.
6) Dihydroneopterin phosphate <=> 7,8-Dihydroneopterin. Reaction R04621. No gene is listed for this step.
7) 7,8-Dihydroneopterin <=> 6-(Hydroxymethyl)-7,8-dihydropterin. 7,8-Dihydroneopterin <=> Glycolaldehyde + 6-(Hydroxymethyl)-7,8-dihydropterin (R03504, EC 4.1.2.25). Catalysed by 7,8-dihydroneopterin aldolase/epimerase/oxygenase: H681_02440.
8) 6-(Hydroxymethyl)-7,8-dihydropterin <=> 6-Hydroxymethyl-7,8-dihydropterin diphosphate. ATP + 6-(Hydroxymethyl)-7,8-dihydropterin <=> AMP + 6-Hydroxymethyl-7,8-dihydropterin diphosphate (R03503, EC 2.7.6.3). Catalysed by 2-amino-4-hydroxy-6-hydroxymethyldihydropteridine diphosphokinase: H681_02445, H681_20970.
9) From the product of step 7: 6-(Hydroxymethyl)-7,8-dihydropterin <=> Dihydropteroate. 6-(Hydroxymethyl)-7,8-dihydropterin + 4-Aminobenzoate <=> Dihydropteroate + H2O (R03066, EC 2.5.1.15). Catalysed by dihydropteroate synthase: H681_21090.
10) From the product of step 8: 6-Hydroxymethyl-7,8-dihydropterin diphosphate <=> Dihydropteroate. 6-Hydroxymethyl-7,8-dihydropterin diphosphate + 4-Aminobenzoate <=> Diphosphate + Dihydropteroate (R03067, EC 2.5.1.15). Catalysed by dihydropteroate synthase: H681_21090.
11) Dihydropteroate <=> Dihydrofolate. ATP + Dihydropteroate + L-Glutamate <=> ADP + Orthophosphate + Dihydrofolate (R02237, EC 6.3.2.12, 6.3.2.17). Catalysed by dihydrofolate synthase / folylpolyglutamate synthase: H681_16665.
12) Dihydrofolate <=> Tetrahydrofolate. Tetrahydrofolate + NAD+ <=> Dihydrofolate + NADH + H+ (R00936, EC 1.5.1.3). Catalysed by dihydrofolate reductase: H681_23400; dihydromonapterin reductase / dihydrofolate reductase: H681_19955. Alternatively: Tetrahydrofolate + NADP+ <=> Dihydrofolate + NADPH + H+ (R00939, EC 1.5.1.3). Catalysed by dihydrofolate reductase: H681_23400; dihydromonapterin reductase / dihydrofolate reductase: H681_19955.

## Pentose phosphate pathway (Pentose phosphate cycle) (module M00004, partly present)
1) beta-D-Glucose 6-phosphate <=> D-Glucono-1,5-lactone 6-phosphate. Reaction R02736 (H681_16895, H681_24695), as in step 1 of module M00008. Alternatively: beta-D-Glucose 6-phosphate + NAD+ <=> D-Glucono-1,5-lactone 6-phosphate + NADH + H+ (R10907, EC 1.1.1.363). Catalysed by glucose-6-phosphate 1-dehydrogenase: H681_16895, H681_24695.
2) D-Glucono-1,5-lactone 6-phosphate <=> 6-Phospho-D-gluconate. Reaction R02035 (H681_16890), as in step 2 of module M00008.
3) 6-Phospho-D-gluconate <=> D-Ribulose 5-phosphate. Reaction R01528 or R10221. No gene is listed for this step.
4) D-Ribulose 5-phosphate <=> D-Xylulose 5-phosphate. Reaction R01529 (H681_02575), as in step 4 of module M00007.
5) From the product of step 3: D-Ribulose 5-phosphate <=> D-Ribose 5-phosphate. Reaction R01056 (H681_23580), as in step 5 of module M00007.
6) D-Ribose 5-phosphate + D-Xylulose 5-phosphate <=> Sedoheptulose 7-phosphate + D-Glyceraldehyde 3-phosphate. Reaction R01641 (H681_22685), as in step 3 of module M00007.
7) Sedoheptulose 7-phosphate + D-Glyceraldehyde 3-phosphate <=> D-Erythrose 4-phosphate + D-Fructose 6-phosphate. Reaction R08575 (H681_15445), as in step 2 of module M00007.
8) D-Erythrose 4-phosphate + D-Xylulose 5-phosphate <=> D-Fructose 6-phosphate + D-Glyceraldehyde 3-phosphate. Reaction R01067 (H681_22685), as in step 1 of module M00007.
9) D-Fructose 6-phosphate <=> alpha-D-Glucose 6-phosphate. alpha-D-Glucose 6-phosphate <=> D-Fructose 6-phosphate (R13199, EC 5.3.1.9). Catalysed by glucose-6-phosphate isomerase: pgi (H681_20990).
10) alpha-D-Glucose 6-phosphate <=> beta-D-Glucose 6-phosphate (R02739, EC 5.1.3.15, 5.3.1.9). Catalysed by glucose-6-phosphate 1-epimerase: H681_24440; glucose-6-phosphate isomerase: pgi.

## Cobalamin biosynthesis, aerobic, uroporphyrinogen III => precorrin 2 => cobyrinate a,c-diamide (module M00925, partly present)
1) Uroporphyrinogen III <=> Precorrin 2. Reaction R03194 (H681_13625, H681_10675, H681_01270), as in step 6 of module M00846.
2) Precorrin 2 <=> Precorrin 3A. S-Adenosyl-L-methionine + Precorrin 2 <=> S-Adenosyl-L-homocysteine + Precorrin 3A + H+ (R03948, EC 2.1.1.130). Catalysed by precorrin-2/cobalt-factor-2 C20-methyltransferase: H681_03005.
3) Precorrin 3A <=> Precorrin 3B. Precorrin 3A + Oxygen + NADH + H+ <=> Precorrin 3B + NAD+ + H2O (R05217, EC 1.14.13.83). Catalysed by precorrin-3B synthase: H681_03015.
4) Precorrin 3B <=> Precorrin 4. S-Adenosyl-L-methionine + Precorrin 3B <=> S-Adenosyl-L-homocysteine + Precorrin 4 (R05180, EC 2.1.1.131). Catalysed by cobalt-precorrin 5A hydrolase / cobalt-factor III methyltransferase / precorrin-3B C17-methyltransferase: H681_03000.
5) Precorrin 4 <=> Precorrin 5. S-Adenosyl-L-methionine + Precorrin 4 <=> S-Adenosyl-L-homocysteine + Precorrin 5 (R05181, EC 2.1.1.133). Catalysed by precorrin-4/cobalt-precorrin-4 C11-methyltransferase: H681_03085.
6) Precorrin 5 <=> Precorrin 6X. Reaction R05219. No gene is listed for this step.
7) Precorrin 6X <=> Precorrin 6Y. Precorrin 6Y + NADP+ <=> Precorrin 6X + NADPH + H+ (R05150, EC 1.3.1.54). Catalysed by precorrin-6A/cobalt-precorrin-6A reductase: H681_03030.
8) Precorrin 6Y <=> Precorrin 8X. 2 S-Adenosyl-L-methionine + Precorrin 6Y <=> 2 S-Adenosyl-L-homocysteine + Precorrin 8X + CO2 (R05149, EC 2.1.1.132). Catalysed by precorrin-6B C5,15-methyltransferase / cobalt-precorrin-6B C5,C15-methyltransferase: H681_03020.
9) Precorrin 8X <=> Hydrogenobyrinate (R05177, EC 5.4.99.61). Catalysed by precorrin-8X/cobalt-precorrin-8 methylmutase: cobH.
10) Hydrogenobyrinate <=> Hydrogenobyrinate a,c diamide. Hydrogenobyrinate + 2 L-Glutamine + 2 ATP + 2 H2O <=> Hydrogenobyrinate a,c diamide + 2 Orthophosphate + 2 L-Glutamate + 2 ADP (R05224, EC 6.3.5.9). Catalysed by cobyrinic acid a,c-diamide synthase: H681_18010.
11) Hydrogenobyrinate a,c diamide <=> Cob(II)yrinate a,c diamide. Hydrogenobyrinate a,c diamide + Cobalt ion + ATP + H2O <=> Cob(II)yrinate a,c diamide + Orthophosphate + ADP + H+ (R05227, EC 6.6.1.2). Catalysed by cobaltochelatase CobN: cobN (H681_03060).

## KDO2-lipid A biosynthesis, Raetz pathway, LpxL-LpxM type (module M00060, partly present)
1) UDP-N-acetyl-alpha-D-glucosamine <=> UDP-3-O-(3-hydroxytetradecanoyl)-N-acetylglucosamine. (3R)-3-Hydroxytetradecanoyl-[acyl-carrier protein] + UDP-N-acetyl-alpha-D-glucosamine <=> Acyl-carrier protein + UDP-3-O-(3-hydroxytetradecanoyl)-N-acetylglucosamine (R04567, EC 2.3.1.129). Catalysed by UDP-N-acetylglucosamine acyltransferase: H681_07620.
2) UDP-3-O-(3-hydroxytetradecanoyl)-N-acetylglucosamine <=> UDP-3-O-(3-hydroxytetradecanoyl)-D-glucosamine. UDP-3-O-(3-hydroxytetradecanoyl)-N-acetylglucosamine + H2O <=> UDP-3-O-(3-hydroxytetradecanoyl)-D-glucosamine + Acetate (R04587, EC 3.5.1.108). Catalysed by UDP-3-O-[3-hydroxymyristoyl] N-acetylglucosamine deacetylase: lpxC (H681_05660).
3) UDP-3-O-(3-hydroxytetradecanoyl)-D-glucosamine <=> UDP-2,3-bis(3-hydroxytetradecanoyl)glucosamine. UDP-3-O-(3-hydroxytetradecanoyl)-D-glucosamine + (3R)-3-Hydroxytetradecanoyl-[acyl-carrier protein] <=> UDP-2,3-bis(3-hydroxytetradecanoyl)glucosamine + Acyl-carrier protein (R04550, EC 2.3.1.191). Catalysed by UDP-3-O-[3-hydroxymyristoyl] glucosamine N-acyltransferase: lpxD (H681_07610).
4) UDP-2,3-bis(3-hydroxytetradecanoyl)glucosamine <=> Lipid X. UDP-2,3-bis(3-hydroxytetradecanoyl)glucosamine + H2O <=> UMP + Lipid X (R04549, EC 3.6.1.54). Catalysed by UDP-2,3-diacylglucosamine hydrolase: H681_10750.
5) UDP-2,3-bis(3-hydroxytetradecanoyl)glucosamine + Lipid X <=> Lipid A disaccharide. UDP-2,3-bis(3-hydroxytetradecanoyl)glucosamine + Lipid X <=> UDP + Lipid A disaccharide (R04606, EC 2.4.1.182). Catalysed by lipid-A-disaccharide synthase: lpxB (H681_07625).
6) Lipid A disaccharide <=> 2,3,2'3'-Tetrakis(3-hydroxytetradecanoyl)-D-glucosaminyl-1,6-beta-D-glucosamine 1,4'-bisphosphate. ATP + Lipid A disaccharide <=> ADP + 2,3,2'3'-Tetrakis(3-hydroxytetradecanoyl)-D-glucosaminyl-1,6-beta-D-glucosamine 1,4'-bisphosphate (R04657, EC 2.7.1.130). Catalysed by tetraacyldisaccharide 4'-kinase: lpxK (H681_16115).
7) 2,3,2'3'-Tetrakis(3-hydroxytetradecanoyl)-D-glucosaminyl-1,6-beta-D-glucosamine 1,4'-bisphosphate <=> 3-Deoxy-D-manno-octulosonyl-lipid IV(A). 2,3,2'3'-Tetrakis(3-hydroxytetradecanoyl)-D-glucosaminyl-1,6-beta-D-glucosamine 1,4'-bisphosphate + CMP-3-deoxy-D-manno-octulosonate <=> 3-Deoxy-D-manno-octulosonyl-lipid IV(A) + CMP (R04658, EC 2.4.99.12). Catalysed by 3-deoxy-D-manno-octulosonic-acid transferase: H681_22345.
8) 3-Deoxy-D-manno-octulosonyl-lipid IV(A) <=> KDO2-lipid IVA. 3-Deoxy-D-manno-octulosonyl-lipid IV(A) + CMP-3-deoxy-D-manno-octulosonate <=> KDO2-lipid IVA + CMP (R05074, EC 2.4.99.13). Catalysed by 3-deoxy-D-manno-octulosonic-acid transferase: H681_22345.
9) KDO2-lipid IVA <=> Lauroyl-KDO2-lipid IV(A). Dodecanoyl-[acyl-carrier protein] + KDO2-lipid IVA <=> Lauroyl-KDO2-lipid IV(A) + Acyl-carrier protein (R05146, EC 2.3.1.241). Catalysed by Kdo2-lipid IVA lauroyltransferase/acyltransferase: H681_00205, H681_17430.
10) Lauroyl-KDO2-lipid IV(A) <=> KDO2-lipid A. Reaction R05075. No gene is listed for this step.

## Reductive citrate cycle (Arnon-Buchanan cycle) (module M00173, partly present)
1) Acetyl-CoA <=> Pyruvate. Reaction R01196 or R10866. No gene is listed for this step.
2) Pyruvate <=> Phosphoenolpyruvate. ATP + Pyruvate + H2O <=> AMP + Phosphoenolpyruvate + Orthophosphate (R00199, EC 2.7.9.2). Catalysed by pyruvate, water dikinase: H681_10635.
3) Phosphoenolpyruvate <=> Oxaloacetate. Orthophosphate + Oxaloacetate <=> H2O + Phosphoenolpyruvate + CO2 (R00345, EC 4.1.1.31). Catalysed by phosphoenolpyruvate carboxylase: H681_18405.
Alternative to steps 2-3: Pyruvate <=> Oxaloacetate. ATP + Pyruvate + HCO3- <=> ADP + Orthophosphate + Oxaloacetate (R00344, EC 6.4.1.1). Catalysed by pyruvate carboxylase subunit A: H681_24675; pyruvate carboxylase subunit B: H681_24670.
4) Oxaloacetate <=> (S)-Malate. Reaction R00342. No gene is listed for this step.
5) (S)-Malate <=> Fumarate. Reaction R01082 (H681_20365, H681_08275), as in step 9 of module M00009.
6) Fumarate <=> Succinate. Reaction R02164 (sdhA, sdhB, H681_13985, H681_13980), as in step 8 of module M00009.
7) Succinate <=> Succinyl-CoA. Reaction R00405 (H681_13945, sucC), as in step 7 of module M00009.
8) Succinyl-CoA <=> 2-Oxoglutarate. Reaction R01197. No gene is listed for this step.
9) 2-Oxoglutarate <=> Isocitrate. Reaction R00267 (H681_13690, H681_13695), as in step 3 of module M00009.
10) Isocitrate <=> cis-Aconitate. Reaction R01900 (H681_10725, acnA), as in step 2 of module M00009.
11) cis-Aconitate <=> Citrate. Reaction R01325 (H681_10725, acnA), as in step 2 of module M00009.
12) Citrate <=> (3S)-Citryl-CoA. Reaction R01322. No gene is listed for this step.
13) (3S)-Citryl-CoA <=> Oxaloacetate + Acetyl-CoA. Reaction R00354. No gene is listed for this step.

## Methionine biosynthesis, aspartate => homoserine => methionine (module M00017, partly present)
1) L-Aspartate <=> 4-Phospho-L-aspartate. Reaction R00480 (H681_08655), as in step 1 of module M00016.
2) 4-Phospho-L-aspartate <=> L-Aspartate 4-semialdehyde. Reaction R02291 (H681_16700), as in step 2 of module M00016.
3) L-Aspartate 4-semialdehyde <=> L-Homoserine. Reaction R01773 (H681_18635), as in step 3 of module M00018. Alternatively: Reaction R01775 (H681_18635), as in step 3 of module M00018.
4) L-Homoserine <=> O-Succinyl-L-homoserine. Succinyl-CoA + L-Homoserine <=> CoA + O-Succinyl-L-homoserine (R01777, EC 2.3.1.46). Catalysed by homoserine O-acetyltransferase/O-succinyltransferase: metX (H681_01770).
5) O-Succinyl-L-homoserine <=> L-Cystathionine. Reaction R03260. No gene is listed for this step.
6) From the product of step 3: L-Homoserine <=> O-Phospho-L-homoserine. Reaction R01771 (thrH, H681_01025), as in step 4 of module M00018.
7) O-Phospho-L-homoserine <=> L-Cystathionine. Reaction R13363. No gene is listed for this step.
8) L-Cystathionine <=> L-Homocysteine. Reaction R01286. No gene is listed for this step.
9) L-Homocysteine <=> L-Methionine. 5-Methyltetrahydrofolate + L-Homocysteine <=> Tetrahydrofolate + L-Methionine (R00946, EC 2.1.1.13). Catalysed by 5-methyltetrahydrofolate--homocysteine methyltransferase: metH (H681_10980). Alternatively: 5-Methyltetrahydropteroyltri-L-glutamate + L-Homocysteine <=> Tetrahydropteroyltri-L-glutamate + L-Methionine (R04405, EC 2.1.1.14). Catalysed by 5-methyltetrahydropteroyltriglutamate--homocysteine methyltransferase: H681_07055.

## Thiamine biosynthesis, prokaryotes, AIR (+ DXP/glycine) => TMP/TPP (module M00895, partly present)
1) Sulfur-carrier protein <=> Adenylyl-[sulfur-carrier protein]. Reaction R07459. No gene is listed for this step.
2) Adenylyl-[sulfur-carrier protein] <=> Thiocarboxy-[sulfur-carrier protein]. [Enzyme]-S-sulfanylcysteine + Adenylyl-[sulfur-carrier protein] + Reduced acceptor <=> AMP + Thiocarboxy-[sulfur-carrier protein] + [Enzyme]-cysteine + Acceptor (R07461, EC 2.8.1.4). Catalysed by tRNA uracil 4-sulfurtransferase: H681_22960.
3) New starting compound: Glycine <=> Iminoglycine. Glycine + Oxygen <=> Iminoglycine + Hydrogen peroxide (R07463, EC 1.4.3.19). Catalysed by glycine oxidase: H681_04735.
4) 1-Deoxy-D-xylulose 5-phosphate + Iminoglycine + Thiocarboxy-[sulfur-carrier protein] <=> 2-[(2R,5Z)-2-Carboxy-4-methylthiazol-5(2H)-ylidene]ethyl phosphate. 1-Deoxy-D-xylulose 5-phosphate + Iminoglycine + Thiocarboxy-[sulfur-carrier protein] <=> 2-[(2R,5Z)-2-Carboxy-4-methylthiazol-5(2H)-ylidene]ethyl phosphate + Sulfur-carrier protein + 2 H2O (R10247, EC 2.8.1.10). Catalysed by thiazole synthase: thiG (H681_01725).
5) 2-[(2R,5Z)-2-Carboxy-4-methylthiazol-5(2H)-ylidene]ethyl phosphate <=> 2-(2-Carboxy-4-methylthiazol-5-yl)ethyl phosphate. Reaction R09977. No gene is listed for this step.
6) New starting compound: Aminoimidazole ribotide <=> 4-Amino-2-methyl-5-(phosphooxymethyl)pyrimidine. Aminoimidazole ribotide + S-Adenosyl-L-methionine <=> 4-Amino-2-methyl-5-(phosphooxymethyl)pyrimidine + 5'-Deoxyadenosine + L-Methionine + Formate + CO (R03472, EC 4.1.99.17). Catalysed by phosphomethylpyrimidine synthase: H681_22310.
7) 4-Amino-2-methyl-5-(phosphooxymethyl)pyrimidine <=> 4-Amino-5-hydroxymethyl-2-methylpyrimidine diphosphate. ATP + 4-Amino-2-methyl-5-(phosphooxymethyl)pyrimidine <=> ADP + 4-Amino-5-hydroxymethyl-2-methylpyrimidine diphosphate (R04509, EC 2.7.4.7). Catalysed by hydroxymethylpyrimidine/phosphomethylpyrimidine kinase: H681_03435.
8) 4-Amino-5-hydroxymethyl-2-methylpyrimidine diphosphate + 2-(2-Carboxy-4-methylthiazol-5-yl)ethyl phosphate <=> Thiamin monophosphate. 4-Amino-5-hydroxymethyl-2-methylpyrimidine diphosphate + 2-(2-Carboxy-4-methylthiazol-5-yl)ethyl phosphate <=> Thiamin monophosphate + Diphosphate + CO2 (R10712, EC 2.5.1.3). Catalysed by thiamine-phosphate pyrophosphorylase: thiE (H681_03430).
9) Thiamin monophosphate <=> Thiamin diphosphate. ATP + Thiamin monophosphate <=> ADP + Thiamin diphosphate (R00617, EC 2.7.4.16). Catalysed by thiamine-monophosphate kinase: H681_03200.

## De novo pyrimidine biosynthesis, glutamine (+ PRPP) => UMP (module M00051, partly present)
1) L-Glutamine <=> Carbamoyl phosphate. 2 ATP + L-Glutamine + HCO3- + H2O <=> 2 ADP + Orthophosphate + L-Glutamate + Carbamoyl phosphate (R00575, EC 6.3.5.5). Catalysed by carbamoyl-phosphate synthase large subunit: H681_01190, carB (H681_21120); carbamoyl-phosphate synthase small subunit: H681_21130.
2) Carbamoyl phosphate <=> N-Carbamoyl-L-aspartate. Carbamoyl phosphate + L-Aspartate <=> Orthophosphate + N-Carbamoyl-L-aspartate (R01397, EC 2.1.3.2). Catalysed by aspartate carbamoyltransferase catalytic subunit: pyrB (H681_01830).
3) N-Carbamoyl-L-aspartate <=> (S)-Dihydroorotate. (S)-Dihydroorotate + H2O <=> N-Carbamoyl-L-aspartate (R01993, EC 3.5.2.3). Catalysed by dihydroorotase: pyrC (H681_01825), H681_07150.
4) (S)-Dihydroorotate <=> Orotate. (S)-Dihydroorotate + Quinone <=> Orotate + Hydroquinone (R01868, EC 1.3.5.2). Catalysed by dihydroorotate dehydrogenase: H681_16460.
5) Orotate + 5-Phospho-alpha-D-ribose 1-diphosphate <=> Orotidine 5'-phosphate. Orotidine 5'-phosphate + Diphosphate <=> Orotate + 5-Phospho-alpha-D-ribose 1-diphosphate (R01870, EC 2.4.2.10). Catalysed by orotate phosphoribosyltransferase: pyrE (H681_24210).
6) Orotidine 5'-phosphate <=> UMP. Orotidine 5'-phosphate <=> UMP + CO2 (R00965, EC 4.1.1.23). Catalysed by orotidine-5'-phosphate decarboxylase: H681_15845.

## Arginine biosynthesis, glutamate => acetylcitrulline => arginine (module M00845, partly present)
1) L-Glutamate <=> N-Acetyl-L-glutamate. Acetyl-CoA + L-Glutamate <=> CoA + N-Acetyl-L-glutamate (R00259, EC 2.3.1.1). Catalysed by glutamate N-acetyltransferase / amino-acid N-acetyltransferase: argJ (H681_05675); amino-acid N-acetyltransferase: H681_23495; N-acetylglutamate synthase: H681_04895.
2) N-Acetyl-L-glutamate <=> N-Acetyl-L-glutamate 5-phosphate. ATP + N-Acetyl-L-glutamate <=> ADP + N-Acetyl-L-glutamate 5-phosphate (R02649, EC 2.7.2.8). Catalysed by acetylglutamate kinase: H681_24195.
3) N-Acetyl-L-glutamate 5-phosphate <=> N-Acetyl-L-glutamate 5-semialdehyde. N-Acetyl-L-glutamate 5-semialdehyde + Orthophosphate + NADP+ <=> N-Acetyl-L-glutamate 5-phosphate + NADPH + H+ (R03443, EC 1.2.1.38). Catalysed by N-acetyl-gamma-glutamyl-phosphate reductase: argC (H681_02660).
4) N-Acetyl-L-glutamate 5-semialdehyde <=> N-Acetylornithine. Reaction R02283. No gene is listed for this step.
5) N-Acetylornithine + Carbamoyl phosphate <=> N-Acetyl-L-citrulline. Reaction R07245. No gene is listed for this step.
6) N-Acetyl-L-citrulline <=> L-Citrulline. N-Acetyl-L-citrulline + H2O <=> Acetate + L-Citrulline (R09107, EC 3.5.1.16). Catalysed by acetylornithine deacetylase: H681_00720, H681_23500.
7) L-Citrulline + L-Aspartate <=> N-(L-Arginino)succinate. Reaction R01954 (H681_07160), as in step 2 of module M00844.
8) N-(L-Arginino)succinate <=> L-Arginine + Fumarate. Reaction R01086 (H681_01245), as in step 3 of module M00844.

## Ornithine biosynthesis, glutamate => ornithine (module M00028, partly present)
1) L-Glutamate <=> N-Acetyl-L-glutamate. Reaction R00259 (argJ, H681_23495, H681_04895), as in step 1 of module M00845.
2) N-Acetyl-L-glutamate <=> N-Acetyl-L-glutamate 5-phosphate. Reaction R02649 (H681_24195), as in step 2 of module M00845.
3) N-Acetyl-L-glutamate 5-phosphate <=> N-Acetyl-L-glutamate 5-semialdehyde. Reaction R03443 (argC), as in step 3 of module M00845.
4) N-Acetyl-L-glutamate 5-semialdehyde <=> N-Acetylornithine. Reaction R02283. No gene is listed for this step.
5) N-Acetylornithine <=> L-Ornithine. N-Acetylornithine + H2O <=> Acetate + L-Ornithine (R00669, EC 3.5.1.16). Catalysed by acetylornithine deacetylase: H681_00720, H681_23500. Alternatively: N-Acetylornithine + L-Glutamate <=> L-Ornithine + N-Acetyl-L-glutamate (R02282, EC 2.3.1.35). Catalysed by glutamate N-acetyltransferase / amino-acid N-acetyltransferase: argJ.

## Formaldehyde assimilation, serine pathway (module M00346, partly present)
1) Glycine <=> L-Serine. Reaction R00945 (glyA, H681_24560), as in step 4 of module M00975.
2) L-Serine <=> Hydroxypyruvate. Reaction R00588. No gene is listed for this step.
3) Hydroxypyruvate <=> D-Glycerate. D-Glycerate + NAD+ <=> Hydroxypyruvate + NADH + H+ (R01388, EC 1.1.1.29, 1.1.1.81). Catalysed by glycerate dehydrogenase: H681_20125; glyoxylate/hydroxypyruvate/2-ketogluconate reductase: H681_19535.
4) D-Glycerate <=> 2-Phospho-D-glycerate. D-Glycerate + ATP <=> 2-Phospho-D-glycerate + ADP (R08572, EC 2.7.1.165). Catalysed by glycerate 2-kinase: H681_07325; glycerate 2-kinase: H681_09490.
5) 2-Phospho-D-glycerate <=> Phosphoenolpyruvate. Reaction R00658 (eno), as in step 2 of module M00003.
6) Phosphoenolpyruvate <=> Oxaloacetate. Reaction R00345 (H681_18405), as in step 3 of module M00173.
7) Oxaloacetate <=> (S)-Malate. Reaction R00342. No gene is listed for this step.
8) (S)-Malate <=> L-Malyl-CoA. Reaction R01256. No gene is listed for this step.
9) L-Malyl-CoA <=> Glyoxylate. Reaction R00473. No gene is listed for this step.
10) Glyoxylate <=> Glycine. Reaction R00588. No gene is listed for this step.

## Glyoxylate cycle (module M00012, partly present)
1) Acetyl-CoA + Oxaloacetate <=> Citrate. Reaction R00351 (H681_11135, gltA, H681_04115), as in step 1 of module M00009.
2) Citrate <=> cis-Aconitate. Reaction R01325 (H681_10725, acnA), as in step 2 of module M00009.
3) cis-Aconitate <=> Isocitrate. Reaction R01900 (H681_10725, acnA), as in step 2 of module M00009.
4) Isocitrate <=> Glyoxylate. Isocitrate <=> Succinate + Glyoxylate (R00479, EC 4.1.3.1). Catalysed by isocitrate/methylisocitrate lyase: H681_13740.
5) Acetyl-CoA + Glyoxylate <=> (S)-Malate. (S)-Malate + CoA <=> Acetyl-CoA + H2O + Glyoxylate (R00472, EC 2.3.3.9). Catalysed by malate synthase: H681_02225.
6) (S)-Malate <=> Oxaloacetate. Reaction R00342. No gene is listed for this step.

## Purine degradation, xanthine => urea (module M00546, partly present)
1) Xanthine <=> Urate. Reaction R02103 (H681_00925, H681_15330, H681_00920, H681_15335), as in step 7 of module M00958.
2) Urate <=> 5-Hydroxyisourate. Reaction R02106 or R09514. No gene is listed for this step.
3) 5-Hydroxyisourate <=> 5-Hydroxy-2-oxo-4-ureido-2,5-dihydro-1H-imidazole-5-carboxylate. 5-Hydroxyisourate + H2O <=> 5-Hydroxy-2-oxo-4-ureido-2,5-dihydro-1H-imidazole-5-carboxylate (R06601, EC 3.5.2.17). Catalysed by 5-hydroxyisourate hydrolase: H681_15405.
4) 5-Hydroxy-2-oxo-4-ureido-2,5-dihydro-1H-imidazole-5-carboxylate <=> (S)-Allantoin. 5-Hydroxy-2-oxo-4-ureido-2,5-dihydro-1H-imidazole-5-carboxylate <=> (S)-Allantoin + CO2 (R06604, EC 4.1.1.97). Catalysed by 2-oxo-4-hydroxy-4-carboxy-5-ureidoimidazoline decarboxylase: H681_15415.
5) (S)-Allantoin <=> Allantoate. (S)-Allantoin + H2O <=> Allantoate (R02425, EC 3.5.2.5). Catalysed by allantoinase: H681_15410.
6) Allantoate <=> Urea. Reaction R02422. No gene is listed for this step.

## GABA biosynthesis, prokaryotes, putrescine => GABA (module M00136, partly present)
1) Putrescine <=> gamma-L-Glutamylputrescine. Reaction R07414. No gene is listed for this step.
2) gamma-L-Glutamylputrescine <=> gamma-Glutamyl-gamma-aminobutyraldehyde. gamma-L-Glutamylputrescine + H2O + Oxygen <=> gamma-Glutamyl-gamma-aminobutyraldehyde + Ammonia + Hydrogen peroxide (R07415, EC 1.4.3.-). Catalysed by gamma-glutamylputrescine oxidase: H681_02380, H681_09550, H681_11970, H681_15070, H681_19715, H681_24135.
3) gamma-Glutamyl-gamma-aminobutyraldehyde <=> 4-(L-gamma-Glutamylamino)butanoate. gamma-Glutamyl-gamma-aminobutyraldehyde + NAD+ + H2O <=> 4-(L-gamma-Glutamylamino)butanoate + NADH + H+ (R07417, EC 1.2.1.99). Catalysed by 4-(gamma-glutamylamino)butanal dehydrogenase: H681_24640. Alternatively: gamma-Glutamyl-gamma-aminobutyraldehyde + NADP+ + H2O <=> 4-(L-gamma-Glutamylamino)butanoate + NADPH + H+ (R07418, EC 1.2.1.99). Catalysed by 4-(gamma-glutamylamino)butanal dehydrogenase: H681_24640.
4) 4-(L-gamma-Glutamylamino)butanoate <=> 4-Aminobutanoate. Reaction R07419. No gene is listed for this step.

## C1-unit interconversion, prokaryotes (module M00140, partly present)
1) Tetrahydrofolate <=> 5,10-Methylenetetrahydrofolate. Reaction R00945 (glyA, H681_24560), as in step 4 of module M00975.
2) 5,10-Methylenetetrahydrofolate <=> 5,10-Methenyltetrahydrofolate. 5,10-Methylenetetrahydrofolate + NADP+ <=> 5,10-Methenyltetrahydrofolate + NADPH (R01220, EC 1.5.1.5). Catalysed by methylenetetrahydrofolate dehydrogenase (NADP+) / methenyltetrahydrofolate cyclohydrolase: H681_10770.
3) 5,10-Methenyltetrahydrofolate <=> 10-Formyltetrahydrofolate. 5,10-Methenyltetrahydrofolate + H2O <=> 10-Formyltetrahydrofolate + H+ (R01655, EC 3.5.4.9). Catalysed by methylenetetrahydrofolate dehydrogenase (NADP+) / methenyltetrahydrofolate cyclohydrolase: H681_10770.
4) 10-Formyltetrahydrofolate <=> Tetrahydrofolate. Reaction R00943. No gene is listed for this step.

## Isoleucine biosynthesis, pyruvate => 2-oxobutanoate (module M00535, partly present)
1) Pyruvate <=> (R)-2-Methylmalate. Reaction R07399. No gene is listed for this step.
2) (R)-2-Methylmalate <=> 2-Methylmaleate. (R)-2-Methylmalate <=> 2-Methylmaleate + H2O (R03896, EC 4.2.1.35). Catalysed by 3-isopropylmalate/(R)-2-methylmalate dehydratase large subunit: H681_16720; 3-isopropylmalate/(R)-2-methylmalate dehydratase small subunit: leuD.
3) 2-Methylmaleate <=> D-erythro-3-Methylmalate. 2-Methylmaleate + H2O <=> D-erythro-3-Methylmalate (R03898, EC 4.2.1.35). Catalysed by 3-isopropylmalate/(R)-2-methylmalate dehydratase large subunit: H681_16720; 3-isopropylmalate/(R)-2-methylmalate dehydratase small subunit: leuD.
4) D-erythro-3-Methylmalate <=> 2-Oxobutanoate. 2-Oxobutanoate + CO2 + NADH + H+ <=> D-erythro-3-Methylmalate + NAD+ (R00994, EC 1.1.1.85). Catalysed by 3-isopropylmalate dehydrogenase: H681_16705.

## Thiamine salvage pathway, HMP/HET => TMP (module M00899, partly present)
1) 5-(2-Hydroxyethyl)-4-methylthiazole <=> 4-Methyl-5-(2-phosphooxyethyl)thiazole. Reaction R04448. No gene is listed for this step.
2) New starting compound: 4-Amino-5-hydroxymethyl-2-methylpyrimidine <=> 4-Amino-2-methyl-5-(phosphooxymethyl)pyrimidine. ATP + 4-Amino-5-hydroxymethyl-2-methylpyrimidine <=> ADP + 4-Amino-2-methyl-5-(phosphooxymethyl)pyrimidine (R03471, EC 2.7.1.49). Catalysed by hydroxymethylpyrimidine/phosphomethylpyrimidine kinase: H681_03435.
3) 4-Amino-2-methyl-5-(phosphooxymethyl)pyrimidine <=> 4-Amino-5-hydroxymethyl-2-methylpyrimidine diphosphate. Reaction R04509 (H681_03435), as in step 7 of module M00895.
4) 4-Amino-5-hydroxymethyl-2-methylpyrimidine diphosphate + 4-Methyl-5-(2-phosphooxyethyl)thiazole <=> Thiamin monophosphate. 4-Amino-5-hydroxymethyl-2-methylpyrimidine diphosphate + 4-Methyl-5-(2-phosphooxyethyl)thiazole <=> Diphosphate + Thiamin monophosphate (R03223, EC 2.5.1.3). Catalysed by thiamine-phosphate pyrophosphorylase: thiE.
